One subsystem of EMBL GEMs Granulicatella adiacens ATCC 49175, a genome-scale metabolic model of Granulicatella adiacens ATCC 49175: 7 reactions and 2 genes.
The model file names no subsystems; reactions are grouped by the subsystem or pathway that their identifiers have in BiGG, VMH, KEGG or MetaCyc, so a group may be only a fragment of its pathway.

reaction | equation | compartment | EC | gene rule | PMID
Folate reductase | NADPH + Folate -> 7,8-Dihydrofolate + NADP+ | cytosol | 1.5.1.3 | - | -
Glycolaldehyde dehydrogenase | Glycolaldehyde + H2O + NAD+ -> Glycolate + 2 H+ + NADH | cytosol | 1.2.1.21 | - | -
Methylenetetrahydrofolate dehydrogenase (NADP) | 5,10-Methylenetetrahydrofolate + NADP+ <-> 5,10-Methenyltetrahydrofolate + NADPH | cytosol | 1.5.1.5 | folD | -
Methenyltetrahydrofolate cyclohydrolase | H2O + 5,10-Methenyltetrahydrofolate <-> 10-Formyltetrahydrofolate + H+ | cytosol | 3.5.4.9 | K8O88_RS00805 or folD | -
Tetrahydrofolate aminomethyltransferase | H2O + 5,10-Methenyltetrahydrofolate -> 5-Formyltetrahydrofolate + H+ | cytosol | 2.1.2.10 | - | -
5-Formyltetrahydrofolate | 5-Formyltetrahydrofolate + L-Glutamate + H+ -> 5,6,7,8-Tetrahydrofolate + N-Formyl-L-glutamate | cytosol | 2.1.2.5 | - | -
Formate-tetrahydrofolate ligase | ATP + Formate + 5,6,7,8-Tetrahydrofolate -> 10-Formyltetrahydrofolate + ADP + Phosphate | cytosol | 6.3.4.3 | K8O88_RS00805 or folD | -

Subsystem: Folate Metabolism